AGORA2 Bacillus cereus VDM062: Pentose phosphate pathway
Organism: Bacillus cereus VDM062
20 reactions and 30 genes.

1. Deoxyribokinase (DRBK), EC 2.7.1.15
   ATP + 2-deoxy-D-ribose → 2-deoxy-D-ribose 5-phosphate(2-) + ADP + H+  (cytosol)
   Genes: WP_002010585.1 or IKS_RS25075
   Rhea 30874; KEGG R02750; MetaNetX MNXR97781

2. 2-Deoxy-D-ribose-5-phosphate acetaldehyde-lyase (DRPAr), EC 4.1.2.4
   2-deoxy-D-ribose 5-phosphate(2-) ⇌ Acetaldehyde + Glyceraldehyde 3-phosphate  (cytosol)
   Genes: IKS_RS19370
   MetaNetX MNXR50871

3. Transaldolase (TALA), EC 2.2.1.2
   Glyceraldehyde 3-phosphate + Sedoheptulose 7-phosphate ⇌ D-Erythrose 4-phosphate + D-Fructose 6-phosphate  (cytosol)
   Genes: 1053250.3.5124_41.peg
   KEGG R01827; MetaNetX MNXR104715

4. Sedoheptulose 1,7-bisphosphate D-glyceraldehyde-3-phosphate-lyase (FBA3), EC 4.1.2.13
   Sedoheptulose 1,7-bisphosphate ⇌ Dihydroxyacetone phosphate + D-Erythrose 4-phosphate  (cytosol)
   Genes: IKS_RS02365
   MetaNetX MNXR2186

5. Transketolase (TKT2), EC 2.2.1.1
   D-Erythrose 4-phosphate + D-xylulose 5-phosphate(2-) ⇌ D-Fructose 6-phosphate + Glyceraldehyde 3-phosphate  (cytosol)
   Genes: 1053250.3.2191_42.peg
   KEGG R01830; MetaNetX MNXR104869

6. D-xylulose-5-phosphate:thiamin diphosphate glycolaldehydetransferase (TDPGAT)
   H+ + Thiamine diphosphate + D-xylulose 5-phosphate(2-) ⇌ alpha,beta-Dihydroxyethyl-ThDP + Glyceraldehyde 3-phosphate  (cytosol)
   Genes: WP_002143098.1

7. Transketolase (TKT1), EC 2.2.1.1
   alpha-D-Ribose 5-phosphate + D-xylulose 5-phosphate(2-) ⇌ Glyceraldehyde 3-phosphate + Sedoheptulose 7-phosphate  (cytosol)
   Genes: 1053250.3.2191_42.peg
   MetaNetX MNXR104868

8. ATPSedoheptulose 7-phosphate 1-phosphotransferase (PFK_3), EC 2.7.1.11
   ATP + Sedoheptulose 7-phosphate → ADP + H+ + Sedoheptulose 1,7-bisphosphate  (cytosol)
   Genes: IKS_RS06095 or (IKS_RS01540 or WP_002170085.1 or IKS_RS01535)
   MetaNetX MNXR4174

9. 2-Deoxy-D-Ribose 1-Phosphate 1, 5-Phosphomutase Ec:5.4.2.7 (r0570)
   2-Deoxy-D-ribose 1-phosphate ⇌ 2-deoxy-D-ribose 5-phosphate(2-)  (cytosol)
   Genes: (IKS_RS08665 or WP_002192599.1) or (WP_002012651.1 or IKS_RS17195)
   MetaNetX MNXR4396

10. gluconokinase (GNK), EC 2.7.1.12
   ATP + D-gluconate → 6-Phospho-D-gluconate + ADP + H+  (cytosol)
   Genes: IKS_RS17590 or IKS_RS17590
   Rhea 19436; KEGG R01737; MetaNetX MNXR100390

11. Phosphogluconate Dehydrogenase (GND), EC 1.1.1.351, 1.1.1.44
   6-Phospho-D-gluconate + NADP+ → CO2 + NADPH + D-ribulose 5-phosphate(2-)  (cytosol)
   Genes: 1053250.3.3578_18.peg
   Rhea 10119; KEGG R01528; MetaNetX MNXR100389

12. Ribulose 5-Phosphate 3-Epimerase (RPE), EC 5.1.3.1
   D-ribulose 5-phosphate(2-) ⇌ D-xylulose 5-phosphate(2-)  (cytosol)
   Genes: (IKS_RS09805 or WP_002014505.1) or (IKS_RS22370 or WP_002011381.1)
   KEGG R01529; MetaNetX MNXR104083

13. Ribose-5-Phosphate Isomerase (RPI), EC 5.3.1.6
   alpha-D-Ribose 5-phosphate ⇌ D-ribulose 5-phosphate(2-)  (cytosol)
   Genes: 1053250.3.3015_39.peg or 1053250.3.455_40.peg
   MetaNetX MNXR104084

14. beta-D-Glucose:NAD+ 1-oxoreductase (GNOX), EC 1.1.1.47
   beta D-glucose + NAD+ ⇌ Gluconolactone + H+ + NADH  (cytosol)
   Genes: 1053250.3.1075_16.peg or 1053250.3.1829_16.peg
   MetaNetX MNXR14840

15. beta-D-Glucose:NADP+ 1-oxoreductase (GNOXy), EC 1.1.1.47
   beta D-glucose + NADP+ ⇌ Gluconolactone + H+ + NADPH  (cytosol)
   Genes: 1053250.3.1075_16.peg or 1053250.3.1829_16.peg
   MetaNetX MNXR6068

16. 6-Phosphogluconolactonase (PGL), EC 3.1.1.31
   6-phospho-D-glucono-1,5-lactone + H2O → 6-Phospho-D-gluconate + H+  (cytosol)
   Genes: 1053250.3.2136_32.peg
   Rhea 12559; KEGG R02035; MetaNetX MNXR102539

17. Phosphopentomutase (PPM), EC 5.4.2.-, 5.4.2.2, 5.4.2.7
   alpha-D-Ribose 1-phosphate ⇌ alpha-D-Ribose 5-phosphate  (cytosol)
   Genes: (WP_002192599.1 or IKS_RS08665) or (WP_002012651.1 or IKS_RS17195)
   MetaNetX MNXR103115

18. Phosphoribosylpyrophosphate Synthetase (PRPPS), EC 2.7.6.1
   ATP + alpha-D-Ribose 5-phosphate ⇌ AMP + H+ + 5-Phospho-alpha-D-ribose 1-diphosphate  (cytosol)
   Genes: IKS_RS01385 or WP_002091580.1
   MetaNetX MNXR103215

19. Ribokinase (RBK), EC 2.7.1.15
   ATP + D-ribose → ADP + H+ + alpha-D-Ribose 5-phosphate  (cytosol)
   Genes: IKS_RS25075 or WP_002010585.1
   MetaNetX MNXR103431

20. D-Ribulokinase (RBK_D), EC 2.7.1.47
   ATP + D-ribulose → ADP + H+ + D-ribulose 5-phosphate(2-)  (cytosol)
   Genes: IKS_RS26300 or WP_002191810.1

Genes: WP_002010585.1, IKS_RS25075, IKS_RS19370, IKS_RS02365, 1053250.3.3578_18.peg, IKS_RS17590, 1053250.3.1075_16.peg, 1053250.3.1829_16.peg, IKS_RS06095, IKS_RS01540, WP_002170085.1, IKS_RS01535, 1053250.3.2136_32.peg, WP_002192599.1, IKS_RS08665, WP_002012651.1, IKS_RS17195, IKS_RS01385, WP_002091580.1, IKS_RS26300, WP_002191810.1, IKS_RS09805, WP_002014505.1, IKS_RS22370, WP_002011381.1, 1053250.3.3015_39.peg, 1053250.3.455_40.peg, 1053250.3.5124_41.peg, WP_002143098.1, 1053250.3.2191_42.peg